One subsystem of Path2Models BMID000000141019, a genome-scale metabolic model of Segniliparus rotundus (strain ATCC BAA-972 / CDC 1076 / CIP 108378 / DSM 44985 / JCM 13578): 29 reactions and 37 genes.
The model assigns no subsystems; reactions are grouped by the KEGG pathway of their KEGG reaction, so a group may be only a fragment of its pathway. Arrows are two-way because the pipeline did not curate directions.

- H2O + D-glyceraldehyde 3-phosphate + L-tryptophan zwitterion <-> L-serine + (1S,2R)-1-C-(indol-3-yl)glycerol 3-phosphate(2-) in the intracellular. L-serine hydro-lyase [adding 1-C-(indol-3-yl)glycerol 3-phosphate; L-tryptophan and glyceraldehyde-3-phosphate-forming] (EC 4.2.1.20), encoded by Srot_0453 or Srot_0454 or MetaCyc_GHEU_465_MONOMER or MetaCyc_GHEU_464_MONOMER.
- indole + D-glyceraldehyde 3-phosphate <-> (1S,2R)-1-C-(indol-3-yl)glycerol 3-phosphate(2-) in the intracellular. (1S,2R)-1-C-(indol-3-yl)glycerol 3-phosphate D-glyceraldehyde-3-phosphate-lyase (EC 4.1.2.8, 4.2.1.20), encoded by Srot_0453 or MetaCyc_GHEU_465_MONOMER or MetaCyc_GHEU_464_MONOMER.
- H(+) + 1-(2-carboxylatophenylamino)-1-deoxy-D-ribulose 5-phosphate(3-) <-> CO(2) + H2O + (1S,2R)-1-C-(indol-3-yl)glycerol 3-phosphate(2-) in the intracellular. 1-(2-Carboxyphenylamino)-1-deoxy-D-ribulose-5-phosphate carboxy-lyase(cyclizing) (EC 4.1.1.48), encoded by Srot_0455 or MetaCyc_GHEU_466_MONOMER.
- H(+) + prephenate <-> CO(2) + H2O + keto-phenylpyruvate in the intracellular. prephenate hydro-lyase (decarboxylating; phenylpyruvate-forming) (EC 1.3.1.12, 4.2.1.51, 4.2.1.91), encoded by Srot_0313 or MetaCyc_GHEU_321_MONOMER.
- H(+) + L-arogenate(1-) <-> CO(2) + H2O + L-phenylalanine in the intracellular. L-arogenate hydro-lyase (decarboxylating; L-phenylalanine-forming) (EC 4.2.1.51, 4.2.1.91), encoded by Srot_0313.
- prephenate + NAD(+) <-> NADH(2-) + CO(2) + 3-(4-hydroxyphenyl)pyruvate in the intracellular. Prephenate:NAD+ oxidoreductase(decarboxylating) (EC 1.3.1.12, 1.3.1.43, 1.3.1.52), encoded by Srot_0540 or MetaCyc_GHEU_553_MONOMER.
- 2-oxoglutarate + L-tyrosine zwitterion <-> 3-(4-hydroxyphenyl)pyruvate + L-glutamate in the intracellular. L-tyrosine:2-oxoglutarate aminotransferase (EC 2.6.1.1, 2.6.1.5, 2.6.1.57, 2.6.1.9), encoded by Srot_1832.
- CO(2) + 3-(4-hydroxyphenyl)pyruvate + NADPH <-> NADP(+) + prephenate in the intracellular. Prephenate:NADP+ oxidoreductase(decarboxylating) (EC 1.3.1.13, 1.3.1.43), encoded by Srot_0540 or MetaCyc_GHEU_553_MONOMER.
- H(+) + NADPH + 3-Dehydroshikimate <-> NADP(+) + shikimate in the intracellular. Shikimate:NADP+ 3-oxidoreductase (EC 1.1.1.25, 1.1.1.282), encoded by Srot_1646 or MetaCyc_GHEU_1676_MONOMER.
- H(+) + 3-phosphoshikimate + ADP <-> ATP + shikimate in the intracellular. ATP:shikimate 3-phosphotransferase (EC 2.7.1.71), encoded by Srot_1923 or MetaCyc_GHEU_1960_MONOMER.
- 3-Dehydroshikimate + pyrroloquinoline quinol(3-) <-> pyrroloquinoline quinone + shikimate in the intracellular. Shikimate:pyrroloquinoline-quinone 3-oxidoreductase (EC 1.1.5.8, 1.1.99.25), encoded by Srot_1646.
- H(+) + NADH(2-) + 3-Dehydroshikimate <-> shikimate + NAD(+) in the intracellular. shikimate:NAD+ 3-oxidoreductase (EC 1.1.1.-, 1.1.1.25, 1.1.1.282), encoded by Srot_1646.
- H2O + NAD(+) + L-phenylalanine <-> H(+) + NADH(2-) + NH4(+) + keto-phenylpyruvate in the intracellular. L-phenylalanine:NAD+ oxidoreductase (deaminating) (EC 1.4.1.20, 1.4.1.9), encoded by Srot_1832.
- H(+) + anthranilate + H2O + pyruvate <-> NH4(+) + chorismate(2-) in the intracellular. chorismate pyruvate-lyase (amino-accepting; anthranilate-forming) (EC 4.1.3.27), encoded by Srot_0457.
- chorismate(2-) + phosphate <-> 5-O-(1-carboxylatovinyl)-3-phosphonatoshikimate in the intracellular. 5-O-(1-Carboxyvinyl)-3-phosphoshikimate phosphate-lyase (chorismate-forming) (EC 4.2.3.5), encoded by Srot_1924 or MetaCyc_GHEU_1961_MONOMER.
- 3-phosphoshikimate + phosphoenolpyruvate <-> 5-O-(1-carboxylatovinyl)-3-phosphonatoshikimate + phosphate in the intracellular. Phosphoenolpyruvate:3-phosphoshikimate 5-O-(1-carboxyvinyl)-transferase (EC 2.5.1.19), encoded by Srot_2199 or MetaCyc_GHEU_2240_MONOMER.
- H(+) + anthranilate + pyruvate + L-glutamate <-> chorismate(2-) + L-glutamine zwitterion in the intracellular. Chorismate pyruvate-lyase (amino-accepting) (EC 4.1.3.27), encoded by Srot_0457 or MetaCyc_GHEU_468_MONOMER.
- chorismate(2-) <-> prephenate in the intracellular. Chorismate pyruvatemutase (EC 5.4.99.5), encoded by Srot_0489 or Srot_2634 or MetaCyc_GHEU_500_MONOMER or MetaCyc_GHEU_2677_MONOMER.
- H2O + dioxygen + L-phenylalanine <-> NH4(+) + keto-phenylpyruvate + hydrogen peroxide in the intracellular. L-Phenylalanine:oxygen oxidoreductase (deaminating) (EC 1.4.3.2), encoded by Srot_1832.
- H(+) + H2O + dioxygen + L-tyrosine zwitterion <-> H(+) + NH4(+) + 3-(4-hydroxyphenyl)pyruvate + hydrogen peroxide in the intracellular. L-Tyrosine:oxygen oxidoreductase (deaminating) (EC 1.4.3.2), encoded by Srot_1832.
- pyruvate + L-tyrosine zwitterion <-> 3-(4-hydroxyphenyl)pyruvate + L-alanine zwitterion in the intracellular. L-tyrosine:pyruvate aminotransferase (EC 2.6.1.58), encoded by Srot_1832.
- pyruvate + L-phenylalanine <-> keto-phenylpyruvate + L-alanine zwitterion in the intracellular. L-phenylalanine:pyruvate aminotransferase (EC 2.6.1.58), encoded by Srot_1832.
- 2-oxoglutarate + L-phenylalanine <-> keto-phenylpyruvate + L-glutamate in the intracellular. L-Phenylalanine:2-oxoglutarate aminotransferase (EC 2.6.1.1, 2.6.1.24, 2.6.1.42, 2.6.1.5, 2.6.1.57, 2.6.1.58, 2.6.1.60, 2.6.1.7, 2.6.1.9), encoded by Srot_1832.
- H2O + L-tryptophan zwitterion <-> indole + L-serine in the intracellular. L-serine hydro-lyase (adding indole; L-tryptophan-forming) (EC 4.2.1.122, 4.2.1.20), encoded by Srot_0454 or Srot_0453 or MetaCyc_GHEU_465_MONOMER or MetaCyc_GHEU_464_MONOMER.
- H2O + D-erythrose 4-phosphate(2-) + phosphoenolpyruvate <-> 7-phospho-2-dehydro-3-deoxy-D-arabino-heptonate + phosphate in the intracellular. Phosphoenolpyruvate:D-erythrose-4-phosphate C-(1-carboxyvinyl)transferase (phosphate hydrolysing, 2-carboxy-2-oxoethyl-forming) (EC 2.5.1.54, 4.1.2.15), encoded by Srot_1070 or MetaCyc_GHEU_1094_MONOMER.
- (-)-3-dehydroquinate + phosphate <-> 7-phospho-2-dehydro-3-deoxy-D-arabino-heptonate in the intracellular. 2-Dehydro-3-deoxy-D-arabino-heptonate 7-phosphate phosphate-lyase (cyclyzing) (EC 4.2.3.4, 4.6.1.3), encoded by Srot_1922 or Srot_2448 or MetaCyc_GHEU_1959_MONOMER or MetaCyc_GHEU_2490_MONOMER.
- anthranilate + 5-phosphoribosyl diphosphate <-> diphosphate(3-) + N-(5-phosphonato-beta-D-ribosyl)anthranilate in the intracellular. N-(5-Phospho-D-ribosyl)anthranilate:pyrophosphate phosphoribosyl-transferase (EC 2.4.2.18), encoded by Srot_1063 or MetaCyc_GHEU_1087_MONOMER.
- N-(5-phosphonato-beta-D-ribosyl)anthranilate <-> 1-(2-carboxylatophenylamino)-1-deoxy-D-ribulose 5-phosphate(3-) in the intracellular. N-(5-Phospho-beta-D-ribosyl)anthranilate ketol-isomerase (EC 5.3.1.24), encoded by Srot_0581 or MetaCyc_GHEU_595_MONOMER.
- H2O + 3-Dehydroshikimate <-> (-)-3-dehydroquinate in the intracellular. 3-Dehydroquinate hydro-lyase (EC 4.2.1.10), encoded by Srot_1873 or MetaCyc_GHEU_1908_MONOMER.

Subsystem: Phenylalanine, tyrosine and tryptophan biosynthesis